One subsystem of Path2Models BMID000000140217, a genome-scale metabolic model of Janthinobacterium sp. (strain Marseille): 1 reaction and 1 gene.
The model assigns no subsystems; reactions are grouped by the KEGG pathway of their KEGG reaction, so a group may be only a fragment of its pathway. Arrows are two-way because the pipeline did not curate directions.

reaction | equation | compartment | EC | gene rule | PMID
R05506 | CoA + 3-oxo-3-phenylpropionyl-CoA <=> acetyl-CoA(4-) + benzoyl-CoA | intracellular | 2.3.1.-, 2.3.1.16 | mma_3089 | -

Subsystem: Ethylbenzene degradation